Cardiolipin Biosynthesis CL(18:0/16:1(9Z)/16:1(9Z)/18:2(9Z,12Z)) (SMP0093442, PW094463)

Organism: Rattus norvegicus
Category: Metabolic

Summary
Cardiolipin (CL) is an important component of the inner mitochondrial membrane where it constitutes about 20% of the total lipid composition. It is essential for the optimal function of numerous enzymes that are involved in mitochondrial energy metabolism (Wikipedia). Cardiolipin biosynthesis occurs mainly in the mitochondria, but there also exists an alternative synthesis route for CDP-diacylglycerol that takes place in the endoplasmic reticulum. This second route may supplement this pathway. All membrane-localized enzymes are coloured dark green in the image. First, dihydroxyacetone phosphate (or glycerone phosphate) from glycolysis is used by the cytosolic enzyme glycerol-3-phosphate dehydrogenase [NAD(+)] to synthesize sn-glycerol 3-phosphate. Second, the mitochondrial outer membrane enzyme glycerol-3-phosphate acyltransferase esterifies an acyl-group to the sn-1 position of sn-glycerol 3-phosphate to form 1-acyl-sn-glycerol 3-phosphate (lysophosphatidic acid or LPA). Third, the enzyme 1-acyl-sn-glycerol-3-phosphate acyltransferase converts LPA into phosphatidic acid (PA or 1,2-diacyl-sn-glycerol 3-phosphate) by esterifying an acyl-group to the sn-2 position of the glycerol backbone. PA is then transferred to the inner mitochondrial membrane to continue cardiolipin synthesis. Fourth, magnesium-dependent phosphatidate cytidylyltransferase catalyzes the conversion of PA into CDP-diacylglycerol. Fifth, CDP-diacylglycerol--glycerol-3-phosphate 3-phosphatidyltransferase synthesizes phosphatidylglycerophosphate (PGP). Sixth, phosphatidylglycerophosphatase and protein-tyrosine phosphatase dephosphorylates PGP to form phosphatidylglycerol (PG). Last, cardiolipin synthase catalyzes the synthesis of cardiolipin by transferring a phosphatidyl group from a second CDP-diacylglycerol to PG. It requires a divalent metal cation cofactor.

Reactions and transport
1. NADH + Dihydroxyacetone phosphate + Hydrogen Ion => NAD + Glycerol 3-phosphate; enzyme: Glycerol-3-phosphate dehydrogenase [NAD(+)], cytoplasmic (Gpd1l)
2. Stearoyl-CoA + Glycerol 3-phosphate => Coenzyme A + LPA(18:0/0:0); enzyme: Glycerol-3-phosphate acyltransferase 2, mitochondrial (Gpat2)
3. LPA(18:0/0:0) + Palmitoleyl-CoA => Coenzyme A + PA(18:0/16:1(9Z)); enzyme: 1-acylglycerol-3-phosphate O-acyltransferase 1
4. Transport: PA(18:0/16:1(9Z)) [Mitochondrial Outer Membrane] => PA(18:0/16:1(9Z)) [Mitochondrial Inner Membrane]
5. Cytidine triphosphate + PA(18:0/16:1(9Z)) => Pyrophosphate + CDP-DG(18:0/16:1(9Z)); enzyme: Phosphatidate cytidylyltransferase (Cds2); EC 2.7.7.41
6. CDP-DG(18:0/16:1(9Z)) + Glycerol 3-phosphate => Cytidine monophosphate + PGP(18:0/16:1(9Z)); enzyme: CDP-diacylglycerol--glycerol-3-phosphate 3-phosphatidyltransferase (Pgs1); EC 2.7.8.5
7. Water + PGP(18:0/16:1(9Z)) => PG(18:0/16:1(9Z)) + Phosphate; enzyme: Phosphatidylglycerophosphatase and protein-tyrosine phosphatase 1 (Ptpmt1)
8. PG(18:0/16:1(9Z)) + CDP-DG(16:1(9Z)/18:2(9Z,12Z)) => Cytidine monophosphate + CL(18:0/16:1(9Z)/16:1(9Z)/18:2(9Z,12Z)); enzyme: Cardiolipin synthase (CMP-forming) (Crls1)

Linked pathways
Glycolysis via Dihydroxyacetone phosphate

Proteins
Phosphatidate cytidylyltransferase (Cds2, G3V8W2); Phosphatidylglycerophosphatase and protein-tyrosine phosphatase 1 (Ptpmt1, G3V7B6); CDP-diacylglycerol--glycerol-3-phosphate 3-phosphatidyltransferase (Pgs1, D4A5W8); Cardiolipin synthase (CMP-forming) (Crls1, Q5U2V5); Glycerol-3-phosphate dehydrogenase [NAD(+)] (Gpd1l, D3ZAP9); Glycerol-3-phosphate acyltransferase 2, mitochondrial (Gpat2, D3ZI76); 1-acylglycerol-3-phosphate O-acyltransferase 1

Metabolites
CDP-DG(16:1(9Z)/18:2(9Z,12Z)); CDP-DG(18:0/16:1(9Z)); CL(18:0/16:1(9Z)/16:1(9Z)/18:2(9Z,12Z)); Coenzyme A; Cytidine monophosphate; Cytidine triphosphate; Dihydroxyacetone phosphate; Glycerol 3-phosphate; Hydrogen Ion; LPA(18:0/0:0); NAD; NADH; PA(18:0/16:1(9Z)); PG(18:0/16:1(9Z)); PGP(18:0/16:1(9Z)); Palmitoleyl-CoA; Phosphate; Pyrophosphate; Stearoyl-CoA; Water